One subsystem of AGORA2 Helicobacter pylori Hp P 1b, a genome-scale metabolic model of Helicobacter pylori Hp P 1b, version 2.01: 4 reactions and 2 genes.
Reactions are grouped by the subsystem they have in other AGORA2 strains.

1. Coniferyl aldehyde:NADP oxidoreductase
   Coniferaldehyde + H2O + NADP+ ⇌ Ferulate + 2 H+ + NADPH  (cytoplasm)
   Genes: AYS57_RS02385 or WP_000418330.1

2. Coniferyl aldehyde:NAD oxidoreductase
   Coniferaldehyde + H2O + NAD+ ⇌ Ferulate + 2 H+ + NADH  (cytoplasm)
   Genes: AYS57_RS02385 or WP_000418330.1

3. sinapoyl aldehyde:NADP oxidoreductase
   H2O + NADP+ + Sinapaldehyde ⇌ 2 H+ + NADPH + Sinapate  (cytoplasm)
   Genes: AYS57_RS02385 or WP_000418330.1

4. sinapoyl aldehyde:NAD oxidoreductase
   H2O + NAD+ + Sinapaldehyde ⇌ 2 H+ + NADH + Sinapate  (cytoplasm)
   Genes: AYS57_RS02385 or WP_000418330.1

Subsystem: Phenylpropanoid biosynthesis